One subsystem of P2_F2 (Mvgnu/glyclact), a genome-scale metabolic model of an organism or community that the file does not name: 3 reactions and 1 gene.
The model file names no subsystems; reactions are grouped by the subsystem or pathway that their identifiers have in BiGG, VMH, KEGG or MetaCyc, so a group may be only a fragment of its pathway.

1. Myo Inositol 1 phosphate synthase, EC 5.5.1.4
   D-Glucose 6-phosphate -> 1D-myo-Inositol 1-phosphate  (cytosol)

2. 1D-myo-inositol-3-phosphate lyase (isomerizing), EC 5.5.1.4
   D-Glucose 6-phosphate <-> 1D-myo-Inositol 3-phosphate  (cytosol)

3. 1D-myo-Inositol 3-phosphate phosphohydrolase, EC 3.1.3.25
   H2O + 1D-myo-Inositol 3-phosphate -> Myo-Inositol + Phosphate  (cytosol)
   Genes: GBIGEBHN_04289

Subsystem: Inositol phosphate metabolism